AGORA2 Staphylococcus aureus M0673: Glycerophospholipid metabolism (part 2 of 2)
Organism: Staphylococcus aureus M0673
160 reactions and 22 genes.

- CDP-1,2-diisotetradecanoylglycerol (12-methyl-tridecanoyl, iso-C14) + Glycerol 3-phosphate => CMP + proton + Phosphatidylglycerophosphate (12-methyltridecanoyl, iso-C14) in the cytosol. isotetradecanoyl-CDPdiacylglycerolsn-glycerol-3-phosphate 3-phosphatidyltransferase (EC 2.7.8.5), encoded by B460_RS09940. MetaNetX MNXR28718.
- Glycerol 3-phosphate + proton + fa3coa,Iso-C15:0 CoA Isopentadecanoyl-CoA => 1-isopentadecanoyl-sn-glycerol 3-phosphate (13-methyl-tetradecanoyl, iso-C15) + Coenzyme A in the cytosol. isopentadecanoyl-glycerol-3-phosphate O-acyltransferase (EC 2.3.1.15), encoded by B460_RS09665 and B460_RS10290. MetaNetX MNXR28665.
- 1-isopentadecanoyl-sn-glycerol 3-phosphate (13-methyl-tetradecanoyl, iso-C15) + fa3coa,Iso-C15:0 CoA Isopentadecanoyl-CoA => Coenzyme A + proton + 1,2-diisopentadecanoyl-sn-glycerol 3-phosphate (13-methyl-tetradecanoyl, iso-C15) in the cytosol. isopentadecanoyl-1-acylglycerol-3-phosphate O-acyltransferase (EC 2.3.1.51), encoded by B460_RS12125. MetaNetX MNXR28674.
- CTP + proton + 1,2-diisopentadecanoyl-sn-glycerol 3-phosphate (13-methyl-tetradecanoyl, iso-C15) => CDP-1,2-diisopentadecanoylglycerol (13-methyl-tetradecanoyl, iso-C15) + Diphosphate in the cytosol. isopentadecanoyl-phosphatidate cytidylyltransferase (EC 2.7.7.41), encoded by B460_RS09830. MetaNetX MNXR80504.
- CDP-1,2-diisopentadecanoylglycerol (13-methyl-tetradecanoyl, iso-C15) + Glycerol 3-phosphate => CMP + proton + Phosphatidylglycerophosphate (13-methyltetradecanoyl, iso-C15) in the cytosol. isopentadecanoyl-CDPdiacylglycerolsn-glycerol-3-phosphate 3-phosphatidyltransferase (EC 2.7.8.5), encoded by B460_RS09940. MetaNetX MNXR28719.
- Glycerol 3-phosphate + proton + fa6coa,Iso-C16:0 CoA Isohexadecanoyl-CoA => 1-isohexadecanoyl-sn-glycerol 3-phosphate (14-methyl-pentadecanoyl, iso-C16) + Coenzyme A in the cytosol. isohexadecanoyl-glycerol-3-phosphate O-acyltransferase (EC 2.3.1.15), encoded by B460_RS09665 and B460_RS10290. MetaNetX MNXR28667.
- 1-isohexadecanoyl-sn-glycerol 3-phosphate (14-methyl-pentadecanoyl, iso-C16) + fa6coa,Iso-C16:0 CoA Isohexadecanoyl-CoA => Coenzyme A + proton + 1,2-diisohexadecanoyl-sn-glycerol 3-phosphate (14-methyl-pentadecanoyl, iso-C16) in the cytosol. isohexadecanoyl-1-acylglycerol-3-phosphate O-acyltransferase (EC 2.3.1.51), encoded by B460_RS12125. MetaNetX MNXR28676.
- CTP + proton + 1,2-diisohexadecanoyl-sn-glycerol 3-phosphate (14-methyl-pentadecanoyl, iso-C16) => CDP-1,2-diisohexadecanoylglycerol (14-methyl-pentadecanoyl, iso-C16) + Diphosphate in the cytosol. isohexadecanoyl-phosphatidate cytidylyltransferase (EC 2.7.7.41), encoded by B460_RS09830. MetaNetX MNXR80506.
- CDP-1,2-diisohexadecanoylglycerol (14-methyl-pentadecanoyl, iso-C16) + Glycerol 3-phosphate => CMP + proton + Phosphatidylglycerophosphate (14-methylpentadecanoyl, iso-C16) in the cytosol. isohexadecanoyl-CDPdiacylglycerolsn-glycerol-3-phosphate 3-phosphatidyltransferase (EC 2.7.8.5), encoded by B460_RS09940. MetaNetX MNXR28721.
- Glycerol 3-phosphate + fa11coa, Iso-C17:0 CoA Isoheptadecanoyl-CoA => 1-isoheptadecanoyl-sn-glycerol 3-phosphate (15-methyl-hexadecanoyl, iso-C17) + Coenzyme A in the cytosol. isoheptadecanoyl-glycerol-3-phosphate O-acyltransferase (EC 2.3.1.15), encoded by B460_RS10290 and B460_RS09665. MetaNetX MNXR28662.
- 1-isoheptadecanoyl-sn-glycerol 3-phosphate (15-methyl-hexadecanoyl, iso-C17) + fa11coa, Iso-C17:0 CoA Isoheptadecanoyl-CoA => Coenzyme A + 1,2-diisoheptadecanoyl-sn-glycerol 3-phosphate (15-methyl-hexadecanoyl, iso-C17) in the cytosol. isoheptadecanoyl-1-acylglycerol-3-phosphate O-acyltransferase (EC 2.3.1.51), encoded by B460_RS12125. MetaNetX MNXR28672.
- CTP + proton + 1,2-diisoheptadecanoyl-sn-glycerol 3-phosphate (15-methyl-hexadecanoyl, iso-C17) => CDP-1,2-diisoheptadecanoylglycerol (15-methyl-hexadecanoyl, iso-C17) + Diphosphate in the cytosol. isoheptadecanoyl-phosphatidate cytidylyltransferase (EC 2.7.7.41), encoded by B460_RS09830. MetaNetX MNXR80501.
- CDP-1,2-diisoheptadecanoylglycerol (15-methyl-hexadecanoyl, iso-C17) + Glycerol 3-phosphate => CMP + proton + Phosphatidylglycerophosphate (15-methyl-hexadecanoyl, iso-C17) in the cytosol. isoheptadecanoyl-CDPdiacylglycerolsn-glycerol-3-phosphate 3-phosphatidyltransferase (EC 2.7.8.5), encoded by B460_RS09940. MetaNetX MNXR28716.
- Water + Phosphatidylglycerophosphate (15-methyl-hexadecanoyl, iso-C17) => Phosphatidylglycerol (15-methyl-hexadecanoyl, iso-C17) + hydrogenphosphate in the cytosol. isoheptadecanoyl-Phosphatidylglycerophosphate phosphohydrolase (EC 3.1.3.27), no gene assigned. MetaNetX MNXR28722.
- CDP-1,2-diisoheptadecanoylglycerol (15-methyl-hexadecanoyl, iso-C17) + L-serine => CMP + proton + Phosphatidylserine (15-methyl-hexadecanoyl, iso-C17) in the cytosol. isoheptadecanoyl-CDPdiacylglycerol-serine O-phosphatidyltransferase (EC 2.7.8.8), no gene assigned. MetaNetX MNXR28683.
- proton + Phosphatidylserine (15-methyl-hexadecanoyl, iso-C17) => Carbon dioxide + Phosphatidylethanolamine (15-methyl-hexadecanoyl, iso-C17) in the cytosol. isoheptadecanoyl-phosphatidylserine decarboxylase (EC 4.1.1.65), no gene assigned. MetaNetX MNXR28689.
- Water + 1,2-diisoheptadecanoyl-sn-glycerol 3-phosphate (15-methyl-hexadecanoyl, iso-C17) => 1,2-Diisoheptadecanoyl-sn-glycerol + hydrogenphosphate in the cytosol. isoheptadecanoyl-phosphatidic acid phosphatase (EC 3.1.3.4), no gene assigned. MetaNetX MNXR28695.
- 1,2-Diisoheptadecanoyl-sn-glycerol + ATP => ADP + proton + 1,2-diisoheptadecanoyl-sn-glycerol 3-phosphate (15-methyl-hexadecanoyl, iso-C17) in the cytosol. isoheptadecanoyl-Diacylglycerol kinase (EC 2.7.1.107), encoded by B460_RS11330. MetaNetX MNXR28710.
- CTP + Glycerol 3-phosphate + proton => CDPglycerol + Diphosphate in the cytosol. glycerol-3-phosphate cytidylyltransferase (EC 2.7.7.39), encoded by B460_RS06915. MetaNetX MNXR99874.
- Glycerol 3-phosphate + Nicotinamide adenine dinucleotide <=> Dihydroxyacetone phosphate + proton + Nicotinamide adenine dinucleotide - reduced in the cytosol. Glycerol-3-Phosphate Dehydrogenase (NAD) (EC 1.1.1.94), encoded by B460_RS10870. MetaNetX MNXR2438.
- Dihydroxyacetone phosphate + Water => glycerone + hydrogenphosphate in the cytosol. Alkaline Phosphatase (EC 3.1.3.1), encoded by B460_RS16925. MetaNetX MNXR662.
- Glycerol 3-phosphate + Nicotinamide adenine dinucleotide phosphate => Dihydroxyacetone phosphate + proton + Nicotinamide adenine dinucleotide phosphate - reduced in the cytosol. glycerol-3-phosphate dehydrogenase (NADP) (EC 1.1.1.94), encoded by B460_RS10870. Rhea 11099; KEGG R00844; MetaNetX MNXR99877.
- Glycerol 3-phosphate + Ubiquinone-8 => Dihydroxyacetone phosphate + Ubiquinol-8 in the cytosol. glycerol-3-phosphate dehydrogenase (ubiquinone-8) (EC 1.1.99.5), encoded by B460_RS10025. MetaNetX MNXR69074.
- Glycerol 3-phosphate + Menaquinone 8 => Dihydroxyacetone phosphate + Menaquinol 8 in the cytosol. glycerol-3-phosphate dehydrogenase (menaquinone-8) (EC 1.1.99.5), encoded by B460_RS10025. MetaNetX MNXR26706.
- 2-Demethylmenaquinone 8 + Glycerol 3-phosphate => 2-Demethylmenaquinol 8 + Dihydroxyacetone phosphate in the cytosol. glycerol-3-phosphate dehydrogenase (demethylmenaquinone-8) (EC 1.1.99.5), encoded by B460_RS10025. MetaNetX MNXR69075.
- Flavin adenine dinucleotide oxidized + Glycerol 3-phosphate => Dihydroxyacetone phosphate + Flavin adenine dinucleotide reduced in the cytosol. glycerol 3 phosphate dehydrogenase FAD irreversible, encoded by B460_RS10025.
- CDP-1,2-dioctadecanoylglycerol + L-serine => CMP + proton + phosphatidylserine (dioctadecanoyl, n-C18:0) in the cytosol. Phosphatidylserine syntase (n-C18:0) (EC 2.7.8.8), no gene assigned. MetaNetX MNXR69817.
- proton + phosphatidylserine (dioctadecanoyl, n-C18:0) => Carbon dioxide + phosphatidylethanolamine (dioctadecanoyl, n-C18:0) in the cytosol. Phosphatidylserine decarboxylase (n-C18:0) (EC 4.1.1.65), no gene assigned. MetaNetX MNXR69806.
- 1,2-Dianteisopentadecanoyl-sn-glycerol + UDPglucose <=> proton + Monoglucosyl-1,2 dianteisopentadecanoylglycerol + UDP in the cytosol. anteisopentadecanoyl-UDP-glucosyltransferase (monoglucosyl), encoded by B460_RS08540. MetaNetX MNXR80532.
- Monoglucosyl-1,2 dianteisopentadecanoylglycerol + UDPglucose <=> Diglucosyl-1,2 dianteisopentadecanoylglycerol + proton + UDP in the cytosol. anteisopentadecanoyl-UDP-glucosyltransferase (diglucosyl), encoded by B460_RS08540. MetaNetX MNXR80523.
- ATP + Coenzyme A + Pimelate => AMP + Pimeloyl-CoA + Diphosphate in the cytosol. 6-carboxyhexanoate-CoA ligase (EC 6.2.1.14), no gene assigned. MetaNetX MNXR1141.
- 1,2-Diacyl-sn-glycerol (didodecanoyl, n-C12:0) + ATP => ADP + proton + 1,2-didodecanoyl-sn-glycerol 3-phosphate in the cytosol. diacylglycerol kinase (n-C12:0) (EC 2.7.1.107), encoded by B460_RS11330. MetaNetX MNXR94179.
- 1,2-Diacyl-sn-glycerol (ditetradecanoyl, n-C14:0) + ATP => ADP + proton + 1,2-ditetradecanoyl-sn-glycerol 3-phosphate in the cytosol. diacylglycerol kinase (n-C14:0) (EC 2.7.1.107), encoded by B460_RS11330. MetaNetX MNXR94180.
- 1,2-Diacyl-sn-glycerol (ditetradec-7-enoyl, n-C14:1) + ATP => ADP + proton + 1,2-ditetradec-7-enoyl-sn-glycerol 3-phosphate in the cytosol. diacylglycerol kinase (n-C14:1) (EC 2.7.1.107), encoded by B460_RS11330. MetaNetX MNXR94181.
- 1,2-Diacyl-sn-glycerol (dihexadecanoyl, n-C16:0) + ATP => ADP + proton + 1,2-dihexadecanoyl-sn-glycerol 3-phosphate in the cytosol. diacylglycerol kinase (n-C16:0) (EC 2.7.1.107), encoded by B460_RS11330. MetaNetX MNXR82117.
- 1,2-Diacyl-sn-glycerol (dihexadec-9-enoyl, n-C16:1) + ATP => ADP + proton + 1,2-dihexadec-9-enoyl-sn-glycerol 3-phosphate in the cytosol. diacylglycerol kinase (n-C16:1) (EC 2.7.1.107), encoded by B460_RS11330. MetaNetX MNXR94182.
- 1,2-Diacyl-sn-glycerol (dioctadec-11-enoyl, n-C18:1) + ATP => ADP + proton + 1,2-dioctadec-11-enoyl-sn-glycerol 3-phosphate in the cytosol. diacylglycerol kinase (n-C18:1) (EC 2.7.1.107), encoded by B460_RS11330. MetaNetX MNXR94184.
- sn-Glycero-3-phosphocholine + Water => Choline + Glycerol 3-phosphate + proton in the cytosol. Glycerophosphodiester Phosphodiesterase (Glycerophosphocholine) (EC 3.1.4.2, 3.1.4.46), encoded by (B460_RS09120 or B460_RS17525) or (B460_RS08260 or B460_RS04950 or B460_RS12095). Rhea 16064; KEGG R01030; MetaNetX MNXR100410.
- 1,2-Dianteisopentadecanoyl-sn-glycerol + ATP => ADP + proton + 1,2-dianteisopentadecanoyl-sn-glycerol 3-phosphate (12-methyl-tetradecanoyl, anteiso-C15) in the cytosol. anteisopentadecanoyl-Diacylglycerol kinase (EC 2.7.1.107), encoded by B460_RS11330. MetaNetX MNXR28714.
- 1,2-Diisohexadecanoyl-sn-glycerol + ATP => ADP + proton + 1,2-diisohexadecanoyl-sn-glycerol 3-phosphate (14-methyl-pentadecanoyl, iso-C16) in the cytosol. isohexadecanoyl-Diacylglycerol kinase (EC 2.7.1.107), encoded by B460_RS11330. MetaNetX MNXR28715.
- 1,2-Diisopentadecanoyl-sn-glycerol + ATP => ADP + proton + 1,2-diisopentadecanoyl-sn-glycerol 3-phosphate (13-methyl-tetradecanoyl, iso-C15) in the cytosol. isopentadecanoyl-Diacylglycerol kinase (EC 2.7.1.107), encoded by B460_RS11330. MetaNetX MNXR28713.
- 1,2-Diisotetradecanoyl-sn-glycerol + ATP => ADP + proton + 1,2-diisotetradecanoyl-sn-glycerol 3-phosphate (12-methyl-tridecanoyl, iso-C14) in the cytosol. isotetradecanoyl-Diacylglycerol kinase (EC 2.7.1.107), encoded by B460_RS11330. MetaNetX MNXR28712.
- 1-Acyl-sn-glycero-3-phosphoethanolamine (n-C12:0) + Water => laurate + sn-Glycero-3-phosphoethanolamine + proton in the cytosol. Lysophospholipase L1 (2-acylglycerophosphoethanolamine, n-C12:0) (EC 3.1.1.5), encoded by B460_RS12315 or B460_RS10030. MetaNetX MNXR94194.
- sn-Glycero-3-phosphoethanolamine + Water => Ethanolamine + Glycerol 3-phosphate + proton in the cytosol. Glycerophosphodiester phosphodiesterase (Glycerophosphoethanolamine) (EC 3.1.4.46), encoded by (B460_RS17525 or B460_RS09120) or (B460_RS12095 or B460_RS04950 or B460_RS08260). MetaNetX MNXR2803.
- 1-Acyl-sn-glycero-3-phosphoethanolamine (n-C14:0) + Water => sn-Glycero-3-phosphoethanolamine + proton + tetradecanoate (n-C14:0) in the cytosol. Lysophospholipase L1 (2-acylglycerophosphoethanolamine, n-C14:0) (EC 3.1.1.5), encoded by B460_RS10030 or B460_RS12315. MetaNetX MNXR3277.
- 1-Acyl-sn-glycero-3-phosphoethanolamine (n-C14:1) + Water => sn-Glycero-3-phosphoethanolamine + proton + tetradecenoate (n-C14:1) in the cytosol. Lysophospholipase L1 (2-acylglycerophosphoethanolamine, n-C14:1) (EC 3.1.1.5), encoded by B460_RS10030 or B460_RS12315. MetaNetX MNXR94195.
- 1-Acyl-sn-glycero-3-phosphoethanolamine (n-C16:0) + Water => sn-Glycero-3-phosphoethanolamine + proton + Hexadecanoate (n-C16:0) in the cytosol. Lysophospholipase L1 (2-acylglycerophosphoethanolamine, n-C16:0) (EC 3.1.1.5), encoded by B460_RS10030 or B460_RS12315. MetaNetX MNXR3279.
- 1-Acyl-sn-glycero-3-phosphoethanolamine (n-C16:1) + Water => sn-Glycero-3-phosphoethanolamine + proton + Hexadecenoate (n-C16:1) in the cytosol. Lysophospholipase L1 (2-acylglycerophosphoethanolamine, n-C16:1) (EC 3.1.1.5), encoded by B460_RS12315 or B460_RS10030. MetaNetX MNXR94196.
- 1-Acyl-sn-glycero-3-phosphoethanolamine (n-C18:0) + Water => sn-Glycero-3-phosphoethanolamine + proton + octadecanoate (n-C18:0) in the cytosol. Lysophospholipase L1 (2-acylglycerophosphoethanolamine, n-C18:0) (EC 3.1.1.5), encoded by B460_RS10030 or B460_RS12315. MetaNetX MNXR80382.
- 1-Acyl-sn-glycero-3-phosphoethanolamine (n-C18:1) + Water => sn-Glycero-3-phosphoethanolamine + proton + octadecenoate (n-C18:1) in the cytosol. Lysophospholipase L1 (2-acylglycerophosphoethanolamine, n-C18:1) (EC 3.1.1.5), encoded by B460_RS12315 or B460_RS10030. MetaNetX MNXR80383.
- 1-Acyl-sn-glycero-3-phosphoglycerol (n-C12:0) + Water => laurate + Glycerophosphoglycerol + proton in the cytosol. Lysophospholipase L1 (2-acylglycerophosphoglycerol, n-C12:0) (EC 3.1.1.5), encoded by B460_RS12315 or B460_RS10030. MetaNetX MNXR94197.
- Glycerophosphoglycerol + Water => Glycerol 3-phosphate + Glycerol + proton in the cytosol. Glycerophosphodiester phosphodiesterase (Glycerophosphoglycerol) (EC 3.1.4.46), encoded by (B460_RS09120 or B460_RS17525) or (B460_RS12095 or B460_RS04950 or B460_RS08260). MetaNetX MNXR69183.
- 1-Acyl-sn-glycero-3-phosphoglycerol (n-C14:0) + Water => Glycerophosphoglycerol + proton + tetradecanoate (n-C14:0) in the cytosol. Lysophospholipase L1 (2-acylglycerophosphoglycerol, n-C14:0) (EC 3.1.1.5), encoded by B460_RS12315 or B460_RS10030. MetaNetX MNXR94198.
- 1-Acyl-sn-glycero-3-phosphoglycerol (n-C14:1) + Water => Glycerophosphoglycerol + proton + tetradecenoate (n-C14:1) in the cytosol. Lysophospholipase L1 (2-acylglycerophosphoglycerol, n-C14:1) (EC 3.1.1.5), encoded by B460_RS10030 or B460_RS12315. MetaNetX MNXR94199.
- 1-Acyl-sn-glycero-3-phosphoglycerol (n-C16:0) + Water => Glycerophosphoglycerol + proton + Hexadecanoate (n-C16:0) in the cytosol. Lysophospholipase L1 (2-acylglycerophosphoglycerol, n-C16:0) (EC 3.1.1.5), encoded by B460_RS12315 or B460_RS10030. MetaNetX MNXR94200.
- 1-Acyl-sn-glycero-3-phosphoglycerol (n-C16:1) + Water => Glycerophosphoglycerol + proton + Hexadecenoate (n-C16:1) in the cytosol. Lysophospholipase L1 (2-acylglycerophosphoglycerol, n-C16:1) (EC 3.1.1.5), encoded by B460_RS12315 or B460_RS10030. MetaNetX MNXR94201.
- 1-Acyl-sn-glycero-3-phosphoglycerol (n-C18:0) + Water => Glycerophosphoglycerol + proton + octadecanoate (n-C18:0) in the cytosol. Lysophospholipase L1 (2-acylglycerophosphoglycerol, n-C18:0) (EC 3.1.1.5), encoded by B460_RS10030 or B460_RS12315. MetaNetX MNXR94202.
- 1-Acyl-sn-glycero-3-phosphoglycerol (n-C18:1) + Water => Glycerophosphoglycerol + proton + octadecenoate (n-C18:1) in the cytosol. Lysophospholipase L1 (2-acylglycerophosphoglycerol, n-C18:1) (EC 3.1.1.5), encoded by B460_RS10030 or B460_RS12315. MetaNetX MNXR69346.
- 2-dodecanoyl-sn-glycerol 3-phosphate + Water => laurate + Glycerol 3-phosphate + 2 proton in the cytosol. Lysophospholipase L2 (2-acylglycerophosphotidate, n-C12:0) (EC 3.1.1.5), encoded by B460_RS12315 or B460_RS10030. MetaNetX MNXR69347.
- 2-tetradecanoyl-sn-glycerol 3-phosphate + Water => Glycerol 3-phosphate + 2 proton + tetradecanoate (n-C14:0) in the cytosol. Lysophospholipase L2 (2-acylglycerophosphotidate, n-C14:0) (EC 3.1.1.5), encoded by B460_RS12315 or B460_RS10030. MetaNetX MNXR69348.
- 2-tetradec-7-enoyl-sn-glycerol 3-phosphate + Water => Glycerol 3-phosphate + 2 proton + tetradecenoate (n-C14:1) in the cytosol. Lysophospholipase L2 (2-acylglycerophosphotidate, n-C14:1) (EC 3.1.1.5), encoded by B460_RS12315 or B460_RS10030. MetaNetX MNXR69349.
- 2-hexadecanoyl-sn-glycerol 3-phosphate + Water => Glycerol 3-phosphate + 2 proton + Hexadecanoate (n-C16:0) in the cytosol. Lysophospholipase L2 (2-acylglycerophosphotidate, n-C16:0) (EC 3.1.1.5), encoded by B460_RS10030 or B460_RS12315. MetaNetX MNXR83224.
- 2-hexadec-9-enoyl-sn-glycerol 3-phosphate + Water => Glycerol 3-phosphate + 2 proton + Hexadecenoate (n-C16:1) in the cytosol. Lysophospholipase L2 (2-acylglycerophosphotidate, n-C16:1) (EC 3.1.1.5), encoded by B460_RS12315 or B460_RS10030. MetaNetX MNXR80385.
- 2-octadecanoyl-sn-glycerol 3-phosphate + Water => Glycerol 3-phosphate + 2 proton + octadecanoate (n-C18:0) in the cytosol. Lysophospholipase L2 (2-acylglycerophosphotidate, n-C18:0) (EC 3.1.1.5), encoded by B460_RS10030 or B460_RS12315. MetaNetX MNXR83225.
- 2-octadec-11-enoyl-sn-glycerol 3-phosphate + Water => Glycerol 3-phosphate + 2 proton + octadecenoate (n-C18:1) in the cytosol. Lysophospholipase L2 (2-acylglycerophosphotidate, n-C18:1) (EC 3.1.1.5), encoded by B460_RS12315 or B460_RS10030. MetaNetX MNXR69352.
- 2-Acyl-sn-glycero-3-phosphoethanolamine (n-C12:0) + Water => laurate + sn-Glycero-3-phosphoethanolamine + proton in the cytosol. Lysophospholipase L2 (2-acylglycerophosphoethanolamine, n-C12:0) (EC 3.1.1.5), encoded by B460_RS12315 or B460_RS10030. MetaNetX MNXR94217.
- 2-Acyl-sn-glycero-3-phosphoethanolamine (n-C14:0) + Water => sn-Glycero-3-phosphoethanolamine + proton + tetradecanoate (n-C14:0) in the cytosol. Lysophospholipase L2 (2-acylglycerophosphoethanolamine, n-C14:0) (EC 3.1.1.5), encoded by B460_RS12315 or B460_RS10030. MetaNetX MNXR3312.
- 2-Acyl-sn-glycero-3-phosphoethanolamine (n-C14:1) + Water => sn-Glycero-3-phosphoethanolamine + proton + tetradecenoate (n-C14:1) in the cytosol. Lysophospholipase L2 (2-acylglycerophosphoethanolamine, n-C14:1) (EC 3.1.1.5), encoded by B460_RS12315 or B460_RS10030. MetaNetX MNXR94218.
- 2-Acyl-sn-glycero-3-phosphoethanolamine (n-C16:0) + Water => sn-Glycero-3-phosphoethanolamine + proton + Hexadecanoate (n-C16:0) in the cytosol. Lysophospholipase L2 (2-acylglycerophosphoethanolamine, n-C16:0) (EC 3.1.1.5), encoded by B460_RS12315 or B460_RS10030. MetaNetX MNXR69370.
- 2-Acyl-sn-glycero-3-phosphoethanolamine (n-C16:1) + Water => sn-Glycero-3-phosphoethanolamine + proton + Hexadecenoate (n-C16:1) in the cytosol. Lysophospholipase L2 (2-acylglycerophosphoethanolamine, n-C16:1) (EC 3.1.1.5), encoded by B460_RS10030 or B460_RS12315. MetaNetX MNXR94219.
- 2-Acyl-sn-glycero-3-phosphoethanolamine (n-C18:0) + Water => sn-Glycero-3-phosphoethanolamine + proton + octadecanoate (n-C18:0) in the cytosol. Lysophospholipase L2 (2-acylglycerophosphoethanolamine, n-C18:0) (EC 3.1.1.5), encoded by B460_RS12315 or B460_RS10030. MetaNetX MNXR69371.
- 2-Acyl-sn-glycero-3-phosphoethanolamine (n-C18:1) + Water => sn-Glycero-3-phosphoethanolamine + proton + octadecenoate (n-C18:1) in the cytosol. Lysophospholipase L2 (2-acylglycerophosphoethanolamine, n-C18:1) (EC 3.1.1.5), encoded by B460_RS10030 or B460_RS12315. MetaNetX MNXR94220.
- 2-Acyl-sn-glycero-3-phosphoglycerol (n-C12:0) + Water => laurate + Glycerophosphoglycerol + proton in the cytosol. Lysophospholipase L2 (2-acylglycerophosphoglycerol, n-C12:0) (EC 3.1.1.5), encoded by B460_RS10030 or B460_RS12315. MetaNetX MNXR94221.
- 2-Acyl-sn-glycero-3-phosphoglycerol (n-C14:0) + Water => Glycerophosphoglycerol + proton + tetradecanoate (n-C14:0) in the cytosol. Lysophospholipase L2 (2-acylglycerophosphoglycerol, n-C14:0) (EC 3.1.1.5), encoded by B460_RS12315 or B460_RS10030. MetaNetX MNXR94222.
- 2-Acyl-sn-glycero-3-phosphoglycerol (n-C14:1) + Water => Glycerophosphoglycerol + proton + tetradecenoate (n-C14:1) in the cytosol. Lysophospholipase L2 (2-acylglycerophosphoglycerol, n-C14:1) (EC 3.1.1.5), encoded by B460_RS10030 or B460_RS12315. MetaNetX MNXR94223.
- 2-Acyl-sn-glycero-3-phosphoglycerol (n-C16:0) + Water => Glycerophosphoglycerol + proton + Hexadecanoate (n-C16:0) in the cytosol. Lysophospholipase L2 (2-acylglycerophosphoglycerol, n-C16:0) (EC 3.1.1.5), encoded by B460_RS12315 or B460_RS10030. MetaNetX MNXR94224.
- 2-Acyl-sn-glycero-3-phosphoglycerol (n-C16:1) + Water => Glycerophosphoglycerol + proton + Hexadecenoate (n-C16:1) in the cytosol. Lysophospholipase L2 (2-acylglycerophosphoglycerol, n-C16:1) (EC 3.1.1.5), encoded by B460_RS10030 or B460_RS12315. MetaNetX MNXR94225.
- 2-Acyl-sn-glycero-3-phosphoglycerol (n-C18:0) + Water => Glycerophosphoglycerol + proton + octadecanoate (n-C18:0) in the cytosol. Lysophospholipase L2 (2-acylglycerophosphoglycerol, n-C18:0) (EC 3.1.1.5), encoded by B460_RS10030 or B460_RS12315. MetaNetX MNXR94226.
- 2-Acyl-sn-glycero-3-phosphoglycerol (n-C18:1) + Water => Glycerophosphoglycerol + proton + octadecenoate (n-C18:1) in the cytosol. Lysophospholipase L2 (2-acylglycerophosphoglycerol, n-C18:1) (EC 3.1.1.5), encoded by B460_RS10030 or B460_RS12315. MetaNetX MNXR94227.